A KEGG organism pathway
Organism: Francisella tularensis subsp. novicida F6168 (Prokaryotes > Bacteria > other Gammaproteobacteria > Francisella)
Genes are placed on KEGG's reference pathway by orthology. The organism may not use every step.

## Reaction sequence 1 (genes listed for only part of it)
1. D-Glyceraldehyde 3-phosphate + Pyruvate <=> 1-Deoxy-D-xylulose 5-phosphate. Pyruvate + D-Glyceraldehyde 3-phosphate <=> 1-Deoxy-D-xylulose 5-phosphate + CO2 (R05636, EC 2.2.1.7). Catalysed by 1-deoxy-D-xylulose-5-phosphate synthase: dxs (AS84_1663).
2. 1-Deoxy-D-xylulose 5-phosphate => 2-C-Methyl-D-erythritol 4-phosphate. 2-C-Methyl-D-erythritol 4-phosphate + NADP+ <=> 1-Deoxy-D-xylulose 5-phosphate + NADPH + H+ (R05688, EC 1.1.1.267). Catalysed by 1-deoxy-D-xylulose-5-phosphate reductoisomerase: dxr (AS84_1017).
3. 2-C-Methyl-D-erythritol 4-phosphate => 4-(Cytidine 5'-diphospho)-2-C-methyl-D-erythritol. 2-C-Methyl-D-erythritol 4-phosphate + CTP <=> 4-(Cytidine 5'-diphospho)-2-C-methyl-D-erythritol + Diphosphate (R05633, EC 2.7.7.60). Catalysed by 2-C-methyl-D-erythritol 4-phosphate cytidylyltransferase: ispD (AS84_53).
4. 4-(Cytidine 5'-diphospho)-2-C-methyl-D-erythritol => 2-Phospho-4-(cytidine 5'-diphospho)-2-C-methyl-D-erythritol. 4-(Cytidine 5'-diphospho)-2-C-methyl-D-erythritol + ATP <=> 2-Phospho-4-(cytidine 5'-diphospho)-2-C-methyl-D-erythritol + ADP (R05634, EC 2.7.1.148). Catalysed by 4-diphosphocytidyl-2-C-methyl-D-erythritol kinase: ispE (AS84_568).
5. 2-Phospho-4-(cytidine 5'-diphospho)-2-C-methyl-D-erythritol => 2-C-Methyl-D-erythritol 2,4-cyclodiphosphate. 2-Phospho-4-(cytidine 5'-diphospho)-2-C-methyl-D-erythritol <=> 2-C-Methyl-D-erythritol 2,4-cyclodiphosphate + CMP (R05637, EC 4.6.1.12). Catalysed by 2-C-methyl-D-erythritol 2,4-cyclodiphosphate synthase: ispF (AS84_1410).
6. 2-C-Methyl-D-erythritol 2,4-cyclodiphosphate => 1-Hydroxy-2-methyl-2-butenyl 4-diphosphate. 2-C-Methyl-D-erythritol 2,4-cyclodiphosphate + 2 Reduced ferredoxin <=> 1-Hydroxy-2-methyl-2-butenyl 4-diphosphate + H2O + 2 Oxidized ferredoxin (R08689, EC 1.17.7.1). Catalysed by (E)-4-hydroxy-3-methylbut-2-enyl-diphosphate synthase: ispG (AS84_1446). Alternatively: 1-Hydroxy-2-methyl-2-butenyl 4-diphosphate + H2O + Oxidized flavodoxin <=> 2-C-Methyl-D-erythritol 2,4-cyclodiphosphate + Reduced flavodoxin (R10859, EC 1.17.7.3). Catalysed by (E)-4-hydroxy-3-methylbut-2-enyl-diphosphate synthase: ispG.
7. 1-Hydroxy-2-methyl-2-butenyl 4-diphosphate => Isopentenyl diphosphate. 1-Hydroxy-2-methyl-2-butenyl 4-diphosphate + 2 Reduced ferredoxin + 2 H+ <=> Isopentenyl diphosphate + 2 Oxidized ferredoxin + H2O (R05884, EC 1.17.7.4). Catalysed by 4-hydroxy-3-methylbut-2-en-1-yl diphosphate reductase: ispH (AS84_342).
8. Isopentenyl diphosphate <=> Dimethylallyl diphosphate. Reaction R01123. No gene is listed for this step.

## Reaction sequence 2 (genes listed for only part of it)
1. Dimethylallyl diphosphate + Isopentenyl diphosphate => Geranyl diphosphate. Dimethylallyl diphosphate + Isopentenyl diphosphate <=> Diphosphate + Geranyl diphosphate (R01658, EC 2.5.1.1). Catalysed by farnesyl diphosphate synthase: AS84_1030.
2. Geranyl diphosphate + Isopentenyl diphosphate => trans,trans-Farnesyl diphosphate. Geranyl diphosphate + Isopentenyl diphosphate <=> Diphosphate + trans,trans-Farnesyl diphosphate (R02003, EC 2.5.1.10). Catalysed by farnesyl diphosphate synthase: AS84_1030.
3. trans,trans-Farnesyl diphosphate + Isopentenyl diphosphate => Geranylgeranyl diphosphate. Reaction R02061. No gene is listed for this step.

## Further reactions
* 1-Hydroxy-2-methyl-2-butenyl 4-diphosphate => Dimethylallyl diphosphate. Dimethylallyl diphosphate + 2 Oxidized ferredoxin + H2O <=> 1-Hydroxy-2-methyl-2-butenyl 4-diphosphate + 2 Reduced ferredoxin + 2 H+ (R08210, EC 1.17.7.4). Catalysed by 4-hydroxy-3-methylbut-2-en-1-yl diphosphate reductase: ispH.
* trans,trans-Farnesyl diphosphate => di-trans,poly-cis-Undecaprenyl diphosphate. trans,trans-Farnesyl diphosphate + 8 Isopentenyl diphosphate <=> di-trans,poly-cis-Undecaprenyl diphosphate + 8 Diphosphate (R06447, EC 2.5.1.31). Catalysed by undecaprenyl diphosphate synthase: uppS (AS84_478).
* trans,trans-Farnesyl diphosphate => all-trans-Octaprenyl diphosphate. trans,trans-Farnesyl diphosphate + 5 Isopentenyl diphosphate <=> all-trans-Octaprenyl diphosphate + 5 Diphosphate (R09248, EC 2.5.1.90). Catalysed by octaprenyl-diphosphate synthase: AS84_1612.

This pathway is Terpenoid backbone biosynthesis - Francisella tularensis subsp. novicida F6168.
KEGG pathway ftd00900
Class: Metabolism > Metabolism of terpenoids and polyketides
